Model Exported from COBRA Toolbox (emilpaulitz/PCM): MetaCyc:L-glutamate degradation IV
Organism: Arabidopsis thaliana
3 reactions and 12 genes.

1. succinate-semialdehyde:NAD+ oxidoreductase, EC 1.2.1.16, 1.2.1.24
   H2O, water + NAD+ + Succinate semialdehyde -> NADH + H+, proton + Succinate  (chloroplast)
   Genes: Potri.016G102000 or Potri.010G174000 or Potri.008G081900
   Rhea 13217, 13218; KEGG R00713; MetaNetX MNXR104540
   Note: Evidence and GPR from Uniprot or BRENDA

2. 4-aminobutanoate:2-oxoglutarate aminotransferase, EC 2.6.1.19
   alpha-Ketoglutarate, 2-Oxoglutarate + H+, proton + 4-Aminobutanoate <-> Glutamate + Succinate semialdehyde  (chloroplast)
   Genes: Potri.016G018500 or Potri.006G020900
   Rhea 23352, 23353; KEGG R01648; MetaNetX MNXR95186
   Note: Evidence and GPR from Uniprot or BRENDA

3. L-glutamate 1-carboxy-lyase (4-aminobutanoate-forming), EC 4.1.1.15
   Glutamate + H+, proton -> CO2, carbon dioxide + 4-Aminobutanoate  (chloroplast)
   Genes: Potri.T059300 or Potri.010G100500 or Potri.T059200 or Potri.008G141100 or Potri.004G075300 or Potri.004G075200 or Potri.012G039000
   Rhea 17785, 17786; KEGG R00261; MetaNetX MNXR95942
   Note: Evidence and GPR from Uniprot or BRENDA